Membrane Lipid Metabolism in an organism or community that the file does not name
Subsystem of iCTH669 (Wheaties91/ctherm_tsacch_coculture), a genome-scale metabolic model of an organism or community that the file does not name. It holds 11 reactions and 7 genes.
The model file names no subsystems; reactions are grouped by the subsystem or pathway that their identifiers have in BiGG, VMH, KEGG or MetaCyc, so a group may be only a fragment of its pathway.

1. 3-hydroxyacyl-CoA dehydratase (3-hydroxydodecanoyl-CoA) (ECOAH5), EC 4.2.1.17, 4.2.1.74
   S 3 Hydroxydodecanoyl CoA c ⇌ H2O_c + 2E Dodecenoyl CoA c  (cytosol)
   Genes: GenBank_Enoyl__CoA_hydratase/isomerase_Clo1313_2312
   KEGG R04170

2. Acetyl-CoA carboxylase (ACCOAC), EC 6.4.1.2
   Acetyl CoA c + ATP_c + CO2_c + H2O_c → ADP_c + 2 H plus c + Malonyl CoA c + Phosphate_c  (cytosol)
   Genes: GenBank_carboxyl_transferase_Clo1313_1526
   KEGG R00742

3. 3-hydroxyacyl-CoA dehydratase (3-hydroxybutanoyl-CoA) (ECOAH1), EC 4.2.1.17, 4.2.1.55
   Crotonyl CoA c + H2O_c + H plus c ⇌ 3 Hydroxybutanoyl CoA c  (cytosol)
   Genes: GenBank_Enoyl__CoA_hydratase/isomerase_Clo1313_2312

4. Beta-ketoacyl-ACP synthase (KAS14), EC 2.3.1.41, 2.3.1.85, 2.3.1.86, 2.3.1.179
   Acetyl ACP c + H plus c + Malonyl acyl carrierprotein c → acyl carrier protein (ACP) + Acetoacetyl ACP c + CO2_c  (cytosol)
   Genes: GenBank_3__oxoacyl__acyl__carrier__protein_synthase_2_Clo1313_1285 or GenBank_3__oxoacyl__acyl__carrier__protein_synthase_III_Clo1313_1281 or GenBank_Beta__ketoacyl__acyl__carrier__protein_synthase_I_Clo1313_2100 or GenBank_Beta__ketoacyl__acyl__carrier__protein_synthase_I_Clo1313_2102
   KEGG R04355; MetaNetX MNXR36022

5. Acetyl-CoA ACP transacylase (ACOATA), EC 2.3.1.38, 2.3.1.85, 2.3.1.86, 2.3.1.180
   acyl carrier protein (ACP) + Acetyl CoA c → Acetyl ACP c + CoA_c  (cytosol)
   Genes: GenBank_3__oxoacyl__acyl__carrier__protein_synthase_III_Clo1313_1281 or GenBank_Beta__ketoacyl__acyl__carrier__protein_synthase_I_Clo1313_2100 or GenBank_Beta__ketoacyl__acyl__carrier__protein_synthase_I_Clo1313_2102
   KEGG R01624; MetaNetX MNXR35617

6. Malonyl-CoA-ACP transacylase (MCOATA), EC 2.3.1.39, 2.3.1.85, 2.3.1.86
   acyl carrier protein (ACP) + Malonyl CoA c → CoA_c + Malonyl acyl carrierprotein c  (cytosol)
   Genes: GenBank_malonyl_CoA__acyl_carrier_protein_transacylase_Clo1313_1282
   KEGG R01626; MetaNetX MNXR35619

7. 3 hydroxyacyl CoA dehydratase  3 hydroxyhexadecanoyl CoA (ECOAH7), EC 4.2.1.17, 4.2.1.74
   S 3 Hydroxyhexadecanoyl CoA c ⇌ H2O_c + 2E Hexadecenoyl CoA c  (cytosol)
   Genes: GenBank_Enoyl__CoA_hydratase/isomerase_Clo1313_2312
   KEGG R04738

8. 3-hydroxyacyl-CoA dehydratase (3-hydroxytetradecanoyl-CoA) (ECOAH6), EC 4.2.1.17, 4.2.1.74
   S 3 Hydroxytetradecanoyl CoA c ⇌ H2O_c + 2E Tetradecenoyl CoA c  (cytosol)
   Genes: GenBank_Enoyl__CoA_hydratase/isomerase_Clo1313_2312
   KEGG R04740

9. 3 hydroxyacyl CoA dehydratase  3 hydroxydecanoyl CoA (ECOAH4), EC 4.2.1.17, 4.2.1.74
   S Hydroxydecanoyl CoA c ⇌ 2E Decenoyl CoA c + H2O_c  (cytosol)
   Genes: GenBank_Enoyl__CoA_hydratase/isomerase_Clo1313_2312
   KEGG R04744

10. 3-hydroxyacyl-CoA dehydratase (3-hydroxyoctanoyl-CoA) (ECOAH3), EC 4.2.1.17, 4.2.1.74
   S Hydroxyoctanoyl CoA c ⇌ H2O_c + 2E Octenoyl CoA c  (cytosol)
   Genes: GenBank_Enoyl__CoA_hydratase/isomerase_Clo1313_2312
   KEGG R04746

11. 3-hydroxyacyl-CoA dehydratase (3-hydroxyhexanoyl-CoA) (ECOAH2), EC 4.2.1.17, 4.2.1.74
   S Hydroxyhexanoyl CoA c ⇌ H2O_c + 2E Hexenoyl CoA c  (cytosol)
   Genes: GenBank_Enoyl__CoA_hydratase/isomerase_Clo1313_2312
   KEGG R04746